Biosynthesis of unsaturated fatty acids in Limosilactobacillus fermentum
Subsystem of Lactobacillus fermentum strain VRI-003 (Tjmoutinho/Lactobacillus), a genome-scale metabolic model of Limosilactobacillus fermentum. It holds 10 reactions and 1 gene.
The model file names no subsystems; reactions are grouped by the subsystem or pathway that their identifiers have in BiGG, VMH, KEGG or MetaCyc, so a group may be only a fragment of its pathway.

1. rxn11713 (rxn11713_c), EC 3.1.2.2
   H2O + alpha-Linolenoyl-CoA <-> CoA + 2 H+ + Linolenate  (cytosol)
   Genes: 1613_._132_._peg_._1811

2. rxn11714 (rxn11714_c), EC 3.1.2.2
   H2O + (5Z,8Z,11Z,14Z,17Z)-Icosapentaenoyl-CoA <-> CoA + 2 H+ + Eicosapentaenoic acid  (cytosol)
   Genes: 1613_._132_._peg_._1811

3. Linoleoyl-CoA hydrolase (rxn11712_c), EC 3.1.2.-, 3.1.2.2
   H2O + Linoleoyl-CoA <-> CoA + 2 H+ + Linoleate  (cytosol)
   Genes: 1613_._132_._peg_._1811

4. Oleoyl-CoA hydrolase (rxn11711_c), EC 3.1.2.-, 3.1.2.2
   H2O + Oleoyl-CoA <-> CoA + 2 H+ + Oleate  (cytosol)
   Genes: 1613_._132_._peg_._1811

5. rxn11718 (rxn11718_c), EC 3.1.2.2
   H2O + Arachidonyl-CoA <-> CoA + 2 H+ + Arachidonate  (cytosol)
   Genes: 1613_._132_._peg_._1811

6. Icosanoyl-CoA hydrolase (rxn11710_c), EC 3.1.2.2
   H2O + Icosanoyl-CoA <-> CoA + 2 H+ + Arachidic acid  (cytosol)
   Genes: 1613_._132_._peg_._1811

7. rxn11715 (rxn11715_c), EC 3.1.2.2
   H2O + (4Z,7Z,10Z,13Z,16Z,19Z)-Docosahexaenoyl-CoA <-> CoA + 2 H+ + Docosahexaenoic acid  (cytosol)
   Genes: 1613_._132_._peg_._1811

8. Stearoyl-CoA hydrolase (rxn08444_c), EC 3.1.2.2
   H2O + strcoa <-> CoA + H+ + ocdca  (cytosol)
   Genes: 1613_._132_._peg_._1811

9. rxn11717 (rxn11717_c), EC 3.1.2.2
   H2O + 8,11,14-Icosatrienoyl-CoA <-> CoA + 2 H+ + 8,11,14-Icosatrienoate  (cytosol)
   Genes: 1613_._132_._peg_._1811

10. rxn11716 (rxn11716_c), EC 3.1.2.2
   H2O + gamma-Linolenoyl-CoA <-> CoA + 2 H+ + Gamolenic acid  (cytosol)
   Genes: 1613_._132_._peg_._1811